Methane metabolism in Clostridium pasteurianum BC1
Subsystem of Clostridium_pasteurianum_BC1_SEED_model (Waschina/gapseqEval), a genome-scale metabolic model of Clostridium pasteurianum BC1. It holds 3 reactions and 8 genes.
The model file names no subsystems; reactions are grouped by the subsystem or pathway that their identifiers have in BiGG, VMH, KEGG or MetaCyc, so a group may be only a fragment of its pathway.

- ATP + D-fructose-6-phosphate <=> ADP + H+ + D-fructose-1,6-bisphosphate in the cytosol_0. ATP:D-fructose-6-phosphate 1-phosphotransferase (EC 2.7.1.11), encoded by fig|86416.3.peg.1337 or fig|86416.3.peg.3572 or fig|86416.3.peg.4017.
- H2O + D-fructose-1,6-bisphosphate => Phosphate + D-fructose-6-phosphate in the cytosol_0. D-Fructose-1,6-bisphosphate 1-phosphohydrolase (EC 3.1.3.11), encoded by fig|86416.3.peg.1806 or fig|86416.3.peg.3414 or fig|86416.3.peg.4054.
- D-fructose-1,6-bisphosphate <=> Glycerone-phosphate + Glyceraldehyde3-phosphate in the cytosol_0. D fructose 1 6 bisphosphate D glyceraldehyde 3 phosphate lyase glycerone phosphate forming (EC 4.1.2.13), encoded by fig|86416.3.peg.1251 or fig|86416.3.peg.3778.

Genes: fig|86416.3.peg.1337, fig|86416.3.peg.3572, fig|86416.3.peg.4017, fig|86416.3.peg.1806, fig|86416.3.peg.3414, fig|86416.3.peg.4054, fig|86416.3.peg.1251, fig|86416.3.peg.3778